One subsystem of L_acidophilus (behzadk/ParaGEM), a genome-scale metabolic model of an organism or community that the file does not name: 6 reactions and 6 genes.
The model file names no subsystems; reactions are grouped by the subsystem or pathway that their identifiers have in BiGG, VMH, KEGG or MetaCyc, so a group may be only a fragment of its pathway.

1. Alanine racemase, EC 5.1.1.1
   L-Alanine <-> D-Alanine  (cytosol)
   Genes: AAV42162_1

2. L-alanine transaminase, EC 2.6.1.2
   2-Oxoglutarate + L-Alanine <-> L-Glutamate + Pyruvate  (cytosol)
   Genes: AAV42791_1

3. Aspartate transaminase, EC 2.6.1.1
   2-Oxoglutarate + L-Aspartate <-> L-Glutamate + Oxaloacetate  (cytosol)

4. L-asparaginase, EC 3.5.1.38
   L-Asparagine + H2O -> L-Aspartate + Ammonium  (cytosol)
   Genes: AAV43499_1

5. Asparagine synthase (glutamine-hydrolysing), EC 6.3.5.4
   L-Aspartate + ATP + L-Glutamine + H2O -> AMP + L-Asparagine + L-Glutamate + H+ + Diphosphate  (cytosol)
   Genes: AAV42059_1 or AAV43372_1

6. Asparagine synthetase, EC 6.3.1.1
   L-Aspartate + ATP + Ammonium -> AMP + L-Asparagine + H+ + Diphosphate  (cytosol)
   Genes: AAV43694_1

Genes: AAV42162_1, AAV42791_1, AAV43499_1, AAV42059_1, AAV43372_1, AAV43694_1

Subsystem: Alanine and Aspartate Metabolism